A KEGG organism pathway
Organism: Corynebacterium glutamicum SCgG1 (Prokaryotes > Bacteria > Actinomycetota > Corynebacterium)
Projected from a reference pathway through KEGG orthologs, so not all of it need apply to this organism.

Reactions:
  Chorismate <=> Isochorismate (R01717, EC 5.4.4.2). Catalysed by isochorismate synthase: C624_07295.
  2,3-Dihydroxybenzoate => Enterochelin. 6 ATP + 3 2,3-Dihydroxybenzoate + 3 L-Serine <=> Enterochelin + 6 AMP + 6 Diphosphate (R07644, EC 6.3.2.14). Catalysed by enterobactin synthetase component D / holo-[acyl-carrier protein] synthase: C624_09575.

Other genes on the map:
  /: holo-[acyl-carrier protein] synthase [EC:6.3.2.14 2.7.8.7]

This pathway is Biosynthesis of siderophore group nonribosomal peptides - Corynebacterium glutamicum SCgG1.
KEGG pathway cgs01053
Class: Metabolism > Metabolism of terpenoids and polyketides
